One subsystem of 1407463.3 (emmamglass/PATHGENN), a genome-scale metabolic model of Helicobacter pylori BM012S: 18 reactions and 27 genes.
The model file names no subsystems; reactions are grouped by the subsystem or pathway that their identifiers have in BiGG, VMH, KEGG or MetaCyc, so a group may be only a fragment of its pathway.
The model names genes by KEGG entries, such as heb:U063_0136. These are probably homologs, not this organism's own genes.

- Acetyl-CoA + L-Serine <-> O-Acetyl-L-serine + CoA in the cytosol. Serine Acetyltransferase (EC 2.3.1.30), encoded by heb:U063_0136.
- H2S + O-Acetyl-L-serine -> Acetate + L-Cysteine in the cytosol. Cysteine Synthase (EC 2.5.1.47, 2.5.1.65), encoded by heb:U063_0450.
- Mercaptopyruvate + L-Glutamate <-> 2-Oxoglutarate + L-Cysteine in the cytosol. CGT (EC 2.6.1.1, 2.6.1.3), encoded by heb:U063_0977.
- L-Cysteate + 2-Oxoglutarate <-> 3-Sulfopyruvate + L-Glutamate in the cytosol. L-Cysteate:2-oxoglutarate aminotransferase (EC 2.6.1.1), encoded by heb:U063_0977.
- 3-Sulfinoalanine + 2-Oxoglutarate <-> 3-Sulfinopyruvate + L-Glutamate in the cytosol. 3-Sulfino-L-Alanine:2-Oxoglutarate Aminotransferase (EC 2.6.1.1), encoded by heb:U063_0977.
- H2O + L-Cysteine -> NH3 + Pyruvate + H+ + H2S in the cytosol. L-Cysteine Hydrogen-Sulfide-Lyase (Deaminating; Pyruvate-Forming) (EC 4.1.99.1, 4.4.1.1, 4.4.1.28), encoded by heb:U063_0449.
- L-Cystine + H2O <-> Thiocysteine + NH3 + Pyruvate in the cytosol. L-Cystine L-Cysteine-Lyase (Deaminating) (EC 4.4.1.1, 4.4.1.8), encoded by heb:U063_0449.
- methylthioribose-1-phosphate <-> methylthioribulose-1-phosphate in the cytosol. 5-Methylthio-5-deoxy-D-ribose-1-phosphate ketol-isomerase (EC 5.3.1.23), encoded by aae:aq_2114.
- (2R)-2-azaniumyl-4-{[(2R)-2-azaniumyl-2-carboxylatoethyl]sulfanyl}butanoate + H2O -> NH3 + Pyruvate + Homocysteine in the cytosol. Beta-cystathionase (EC 4.4.1.8), encoded by heb:U063_0449.
- Homocysteine + 5-Methyltetrahydrofolate <-> L-Methionine + Tetrahydrofolate in the cytosol. 5-Methyltetrahydrofolate:L-homocysteine S-methyltransferase (EC 2.1.1.13), encoded by daa:AKL17_2636.
- H2O + ATP + L-Methionine -> Phosphate + PPi + S-Adenosyl-L-methionine + H+ in the cytosol. Methionine Adenosyltransferase (EC 2.5.1.6), encoded by heb:U063_0537.
- DNA cytosine + S-Adenosyl-L-methionine <-> DNA 5-methylcytosine + S-Adenosyl-homocysteine + H+ in the cytosol. DNA (cytosine-5-)-methyltransferase (EC 2.1.1.37), encoded by heb:U063_1189 or hca:HPPC18_00245 or ank:AnaeK_3948 or hcn:HPB14_00245 or mani:DP067_03585 or mbh:MMB_0688 or heb:U063_0051 or heb:U063_1437 or hpn:HPIN_07615 or aarg:Aargi30884_20100 or heb:U063_0369 or hpp:HPP12_0048 or sgq:SGLAD_v1c04160 or leq:BCB68_09495 or gle:CJD39_08640 or hac:Hac_0360.
- H2O + S-Adenosyl-homocysteine <-> S-Ribosylhomocysteine + Adenine in the cytosol. S-Adenosyl-L-homocysteine homocysteinylribohydrolase (EC 3.2.2.9), encoded by heb:U063_0432.
- H2O + 5-Methylthioadenosine <-> 5-Methylthio-D-ribose + Adenine in the cytosol. 5'-methylthioadenosine nucleosidase (EC 3.2.2.16, 3.2.2.9), encoded by heb:U063_0432.
- S-Ribosylhomocysteine -> N-(3-Oxododecanoyl)homoserine lactone + Homocysteine in the cytosol. S-(5-deoxy-D-ribos-5-yl)-L-homocysteine homocysteine-lyase[(4S)-4,5-dihydroxypentan-2,3-dione-forming] (EC 4.4.1.21), encoded by heb:U063_0448.
- L-Serine <-> Dehydroalanine + H2O in the cytosol. L-Serine hydro-lyase (deaminating) (EC 4.3.1.17), encoded by heb:U063_0471.
- S-Adenosylmethioninamine + Putrescine <-> H+ + 5-Methylthioadenosine + Spermidine in the cytosol. Putrescine Aminopropyltransferase (EC 2.5.1.16), encoded by heb:U063_1136.
- Spermine + H+ + 5-Methylthioadenosine <-> Spermidine + S-Adenosylmethioninamine in the cytosol. S-Adenosylmethioninamine:Spermidine 3-Aminopropyltransferase (EC 2.5.1.16, 2.5.1.22), encoded by heb:U063_1136.

Genes: heb:U063_1189, hca:HPPC18_00245, ank:AnaeK_3948, hcn:HPB14_00245, mani:DP067_03585, mbh:MMB_0688, heb:U063_0051, heb:U063_1437, hpn:HPIN_07615, aarg:Aargi30884_20100, heb:U063_0369, hpp:HPP12_0048, sgq:SGLAD_v1c04160, leq:BCB68_09495, gle:CJD39_08640, hac:Hac_0360, heb:U063_0537, heb:U063_0136, daa:AKL17_2636, heb:U063_0448, aae:aq_2114, heb:U063_0977, heb:U063_0450, heb:U063_0449, heb:U063_0471, heb:U063_0432, heb:U063_1136

Subsystem: Cysteine and methionine metabolism